EMBL GEMs Brevundimonas subvibrioides ATCC 15264: Transport, Inner Membrane
Organism: Brevundimonas subvibrioides ATCC 15264
106 reactions and 29 genes.
The model file names no subsystems; reactions are grouped by the subsystem or pathway that their identifiers have in BiGG, VMH, KEGG or MetaCyc, so a group may be only a fragment of its pathway.

1. 2-Acyl-sn-glycero-3-phosphatidate (n-C14:1) transporter via facilitated diffusion (periplasm)
   2-tetradec-7-enoyl-sn-glycerol 3-phosphate [periplasm] => 2-tetradec-7-enoyl-sn-glycerol 3-phosphate [cytosol]

2. 2-Acyl-sn-glycero-3-phosphoethanolamine (n-C12:0) transporter via facilitated diffusion (periplasm)
   2-Acyl-sn-glycero-3-phosphoethanolamine (n-C12:0) [periplasm] => 2-Acyl-sn-glycero-3-phosphoethanolamine (n-C12:0) [cytosol]

3. 2-Acyl-sn-glycero-3-phosphoethanolamine (n-C14:0) transporter via facilitated diffusion (periplasm)
   2-Acyl-sn-glycero-3-phosphoethanolamine (n-C14:0) [periplasm] => 2-Acyl-sn-glycero-3-phosphoethanolamine (n-C14:0) [cytosol]

4. 2-Acyl-sn-glycero-3-phosphoethanolamine (n-C14:1) transporter via facilitated diffusion (periplasm)
   2-Acyl-sn-glycero-3-phosphoethanolamine (n-C14:1) [periplasm] => 2-Acyl-sn-glycero-3-phosphoethanolamine (n-C14:1) [cytosol]

5. 2-Acyl-sn-glycero-3-phosphoethanolamine (n-C16:0) transporter via facilitated diffusion (periplasm)
   2-Acyl-sn-glycero-3-phosphoethanolamine (n-C16:0) [periplasm] => 2-Acyl-sn-glycero-3-phosphoethanolamine (n-C16:0) [cytosol]

6. 2-Acyl-sn-glycero-3-phosphoethanolamine (n-C16:1) transporter via facilitated diffusion (periplasm)
   2-Acyl-sn-glycero-3-phosphoethanolamine (n-C16:1) [periplasm] => 2-Acyl-sn-glycero-3-phosphoethanolamine (n-C16:1) [cytosol]

7. 2-Acyl-sn-glycero-3-phosphoethanolamine (n-C18:0) transporter via facilitated diffusion (periplasm)
   2-Acyl-sn-glycero-3-phosphoethanolamine (n-C18:0) [periplasm] => 2-Acyl-sn-glycero-3-phosphoethanolamine (n-C18:0) [cytosol]

8. 2-Acyl-sn-glycero-3-phosphoethanolamine (n-C18:1) transporter via facilitated diffusion (periplasm)
   2-Acyl-sn-glycero-3-phosphoethanolamine (n-C18:1) [periplasm] => 2-Acyl-sn-glycero-3-phosphoethanolamine (n-C18:1) [cytosol]

9. 2-Acyl-sn-glycero-3-phosphoglycerol (n-C12:0) transporter via facilitated diffusion (periplasm)
   2-Acyl-sn-glycero-3-phosphoglycerol (n-C12:0) [periplasm] => 2-Acyl-sn-glycero-3-phosphoglycerol (n-C12:0) [cytosol]

10. 2-Acyl-sn-glycero-3-phosphoglycerol (n-C14:0) transporter via facilitated diffusion (periplasm)
   2-Acyl-sn-glycero-3-phosphoglycerol (n-C14:0) [periplasm] => 2-Acyl-sn-glycero-3-phosphoglycerol (n-C14:0) [cytosol]

11. 2-Acyl-sn-glycero-3-phosphoglycerol (n-C14:1) transporter via facilitated diffusion (periplasm)
   2-Acyl-sn-glycero-3-phosphoglycerol (n-C14:1) [periplasm] => 2-Acyl-sn-glycero-3-phosphoglycerol (n-C14:1) [cytosol]

12. 2-Acyl-sn-glycero-3-phosphoglycerol (n-C16:0) transporter via facilitated diffusion (periplasm)
   2-Acyl-sn-glycero-3-phosphoglycerol (n-C16:0) [periplasm] => 2-Acyl-sn-glycero-3-phosphoglycerol (n-C16:0) [cytosol]

13. 2-Acyl-sn-glycero-3-phosphoglycerol (n-C16:1) transporter via facilitated diffusion (periplasm)
   2-Acyl-sn-glycero-3-phosphoglycerol (n-C16:1) [periplasm] => 2-Acyl-sn-glycero-3-phosphoglycerol (n-C16:1) [cytosol]

14. 2-Acyl-sn-glycero-3-phosphoglycerol (n-C18:0) transporter via facilitated diffusion (periplasm)
   2-Acyl-sn-glycero-3-phosphoglycerol (n-C18:0) [periplasm] => 2-Acyl-sn-glycero-3-phosphoglycerol (n-C18:0) [cytosol]

15. 2-Acyl-sn-glycero-3-phosphoglycerol (n-C18:1) transporter via facilitated diffusion (periplasm)
   2-Acyl-sn-glycero-3-phosphoglycerol (n-C18:1) [periplasm] => 2-Acyl-sn-glycero-3-phosphoglycerol (n-C18:1) [cytosol]

16. 3,4DHBZ1t LPAREN pp RPAREN
   H+ [periplasm] + 3,4-Dihydroxybenzoate [periplasm] <=> H+ [cytosol] + 3,4-Dihydroxybenzoate [cytosol]

17. DHCINM transport via diffusion   periplasm
   3,4-Dihydroxy-trans-cinnamate [periplasm] <=> 3,4-Dihydroxy-trans-cinnamate [cytosol]

18. 4 hydroxyphenylacetate transport in via proton symport periplasm
   H+ [periplasm] + 4-Hydroxyphenylacetate [periplasm] => H+ [cytosol] + 4-Hydroxyphenylacetate [cytosol]
   Genes: WP_013269439.1 or WP_013270307.1

19. Acetate reversible transport via proton symport (periplasm)
   Acetate [periplasm] + H+ [periplasm] <=> Acetate [cytosol] + H+ [cytosol]
   Genes: WP_013268577.1

20. 2-oxoglutarate reversible transport via symport (periplasm)
   2-Oxoglutarate [periplasm] + H+ [periplasm] <=> 2-Oxoglutarate [cytosol] + H+ [cytosol]
   Genes: WP_013268578.1 or WP_013268755.1 or WP_013270285.1

21. D-alanyl-D-alanine (DalaDala) transport via ABC system (periplasm)
   ATP [cytosol] + H2O [cytosol] + D-Alanyl-D-alanine [periplasm] => ADP [cytosol] + D-Alanyl-D-alanine [cytosol] + H+ [cytosol] + Phosphate [cytosol]

22. Aspartate transport via proton symport (2 H) (periplasm)
   L-Aspartate [periplasm] + 2 H+ [periplasm] => L-Aspartate [cytosol] + 2 H+ [cytosol]
   Genes: WP_013268577.1 or WP_050762584.1

23. L-aspartate transport in via proton symport (periplasm)
   L-Aspartate [periplasm] + H+ [periplasm] => L-Aspartate [cytosol] + H+ [cytosol]
   Genes: WP_013269331.1

24. Butanesulfonate transport via ABC system (periplasm)
   ATP [cytosol] + H2O [cytosol] + Butanesulfonate [periplasm] => ADP [cytosol] + Butanesulfonate [cytosol] + H+ [cytosol] + Phosphate [cytosol]

25. Butyrate transport via proton symport, reversible (periplasm)
   Butyrate (n-C4:0) [periplasm] + H+ [periplasm] <=> Butyrate (n-C4:0) [cytosol] + H+ [cytosol]

26. Benzoate transport in via proton symport (periplasm)
   H+ [periplasm] + Benzoate [periplasm] => H+ [cytosol] + Benzoate [cytosol]
   Genes: WP_013268577.1

27. Catechol transport via diffusion   periplasm
   Catechol [periplasm] <=> Catechol [cytosol]

28. CITt kt
   Citrate [periplasm] + H+ [periplasm] => Citrate [cytosol] + H+ [cytosol]
   Genes: WP_013268578.1

29. CO2 transporter via diffusion (periplasm)
   CO2 [periplasm] <=> CO2 [cytosol]
   Genes: none (spontaneous)

30. L-carnitine outward transport (H+ antiport)
   L-Carnitine [periplasm] + H+ [periplasm] <=> L-Carnitine [cytosol] + H+ [cytosol]
   Genes: WP_013267585.1

31. L-cysteine export via facilitated transport
   L-Cysteine [cytosol] => L-Cysteine [periplasm]
   Genes: WP_013270038.1

32. D-alanine transport in via proton symport (periplasm)
   D-Alanine [periplasm] + H+ [periplasm] => D-Alanine [cytosol] + H+ [cytosol]

33. Ethanol reversible transport via diffusion (periplasm)
   Ethanol [periplasm] <=> Ethanol [cytosol]
   Genes: none (spontaneous)

34. Fatty-acid--CoA ligase (isovalerate transport via vectoral Co-A coupling)
   ATP [cytosol] + CoA [cytosol] + H+ [periplasm] + 3-Methylbutanoic acid [periplasm] => AMP [cytosol] + H+ [cytosol] + Diphosphate [cytosol] + Isovaleryl-CoA [cytosol]

35. Iron (II) transport via ABC system (GTP) (periplasm)
   GTP [cytosol] + H2O [cytosol] + Fe2+ [periplasm] => Fe2+ [cytosol] + GDP [cytosol] + H+ [cytosol] + Phosphate [cytosol]
   Genes: WP_013269199.1

36. Iron (III) transport via ABC system (GTP) (periplasm)
   GTP [cytosol] + H2O [cytosol] + Fe3+ [periplasm] => Fe3+ [cytosol] + GDP [cytosol] + H+ [cytosol] + Phosphate [cytosol]
   Genes: WP_013269199.1

37. Enterochelin transport (secretion)
   Enterochelin [cytosol] + H+ [periplasm] => H+ [cytosol] + Enterochelin [periplasm]
   Genes: WP_013268045.1

38. Ferulate transport via diffusion   periplasm
   Ferulate [periplasm] <=> Ferulate [cytosol]

39. Fumarate transport via proton symport (2 H) (periplasm)
   Fumarate [periplasm] + 2 H+ [periplasm] => Fumarate [cytosol] + 2 H+ [cytosol]
   Genes: WP_013268577.1 or WP_050762584.1

40. D-galacturonate transport via proton symport, reversible (periplasm)
   D-Galacturonate [periplasm] + H+ [periplasm] <=> D-Galacturonate [cytosol] + H+ [cytosol]
   Genes: WP_013269825.1 or WP_013270303.1

41. D-glucose transport in via proton symport (periplasm)
   D-Glucose [periplasm] + H+ [periplasm] => D-Glucose [cytosol] + H+ [cytosol]
   Genes: WP_013270351.1

42. D-glucuronate transport via proton symport, reversible (periplasm)
   D-Glucuronate [periplasm] + H+ [periplasm] <=> D-Glucuronate [cytosol] + H+ [cytosol]
   Genes: WP_013269825.1 or WP_013270303.1

43. L-glutamate transport via proton symport, reversible (periplasm)
   L-Glutamate [periplasm] + H+ [periplasm] <=> L-Glutamate [cytosol] + H+ [cytosol]
   Genes: WP_013269331.1

44. Glycerol transport via channel (periplasm)
   Glycerol [cytosol] <=> Glycerol [periplasm]
   Genes: none (spontaneous)

45. H2O transport via diffusion (periplasm)
   H2O [periplasm] <=> H2O [cytosol]
   Genes: none (spontaneous)

46. Hydrogen transport diffusion (periplasm)
   H2 [periplasm] <=> H2 [cytosol]
   Genes: none (spontaneous)

47. Hexanoate transport via proton symport, reversible (periplasm)
   H+ [periplasm] + Hexanoate (n-C6:0) [periplasm] <=> H+ [cytosol] + Hexanoate (n-C6:0) [cytosol]

48. H+/K+ gastric/non-gastric P-ATPase and ABC ATPase (periplasm), EC 3.6.3.12
   ATP [cytosol] + H2O [cytosol] + Potassium [periplasm] => ADP [cytosol] + Potassium [cytosol] + Phosphate [cytosol] + H+ [periplasm]
   Genes: WP_013270645.1 and WP_013270647.1 and WP_013270648.1

49. Na+/myo-inositol symporter (periplasm)
   Myo-Inositol [periplasm] + Sodium [periplasm] => Myo-Inositol [cytosol] + Sodium [cytosol]
   Genes: WP_013269496.1

50. KDO(2)-lipid IV A transport via ABC system (periplasm)
   ATP [cytosol] + H2O [cytosol] + KDO(2)-lipid IV(A) [cytosol] => ADP [cytosol] + H+ [cytosol] + Phosphate [cytosol] + KDO(2)-lipid IV(A) [periplasm]
   Genes: WP_013269266.1

51. Lactose transport via proton aniport (periplasm)
   Lactose [cytosol] + H+ [periplasm] => H+ [cytosol] + Lactose [periplasm]
   Genes: WP_013268723.1

52. L-lysine transport out via proton antiport (cytoplasm to periplasm)
   L-Lysine [cytosol] + H+ [periplasm] => H+ [cytosol] + L-Lysine [periplasm]
   Genes: WP_013267696.1

53. D-Malate transport via proton symport (2 H) (periplasm)
   2 H+ [periplasm] + D-Malate [periplasm] => 2 H+ [cytosol] + D-Malate [cytosol]
   Genes: WP_013268577.1 or WP_050762584.1

54. Malate transport via proton symport (2 H) (periplasm)
   2 H+ [periplasm] + L-Malate [periplasm] => 2 H+ [cytosol] + L-Malate [cytosol]
   Genes: WP_013268577.1 or WP_050762584.1

55. Methanol reversible transport via diffusion (periplasm)
   Methanol [periplasm] <=> Methanol [cytosol]
   Genes: none (spontaneous)

56. Methanesulfonate transport via ABC system (periplasm)
   ATP [cytosol] + H2O [cytosol] + Methanesulfonate [periplasm] => ADP [cytosol] + H+ [cytosol] + Methanesulfonate [cytosol] + Phosphate [cytosol]

57. Oxaloacetate transport via proton symport 2 H  periplasm
   2 H+ [periplasm] + Oxaloacetate [periplasm] => 2 H+ [cytosol] + Oxaloacetate [cytosol]
   Genes: WP_013268577.1 or WP_050762584.1

58. Orotate transport via proton symport (2 H) (periplasm)
   2 H+ [periplasm] + Orotate [periplasm] => 2 H+ [cytosol] + Orotate [cytosol]
   Genes: WP_013268577.1 or WP_050762584.1

59. Oxalate:Formate antiporter (periplasm)
   Formate [cytosol] + Oxalate [periplasm] <=> Oxalate [cytosol] + Formate [periplasm]

60. Phosphatidate transport via ABC system (n-C12:0, periplasm)
   ATP [cytosol] + H2O [cytosol] + 1,2-didodecanoyl-sn-glycerol 3-phosphate [cytosol] => ADP [cytosol] + H+ [cytosol] + Phosphate [cytosol] + 1,2-didodecanoyl-sn-glycerol 3-phosphate [periplasm]
   Genes: WP_013269266.1

61. Phosphatidate transport via ABC system (n-C14:0, periplasm)
   ATP [cytosol] + H2O [cytosol] + 1,2-ditetradecanoyl-sn-glycerol 3-phosphate [cytosol] => ADP [cytosol] + H+ [cytosol] + Phosphate [cytosol] + 1,2-ditetradecanoyl-sn-glycerol 3-phosphate [periplasm]
   Genes: WP_013269266.1

62. Phosphatidate transport via ABC system (n-C14:1, periplasm)
   ATP [cytosol] + H2O [cytosol] + 1,2-ditetradec-7-enoyl-sn-glycerol 3-phosphate [cytosol] => ADP [cytosol] + H+ [cytosol] + Phosphate [cytosol] + 1,2-ditetradec-7-enoyl-sn-glycerol 3-phosphate [periplasm]
   Genes: WP_013269266.1

63. Phosphatidate transport via ABC system (n-C16:0, periplasm)
   ATP [cytosol] + H2O [cytosol] + 1,2-dihexadecanoyl-sn-glycerol 3-phosphate [cytosol] => ADP [cytosol] + H+ [cytosol] + Phosphate [cytosol] + 1,2-dihexadecanoyl-sn-glycerol 3-phosphate [periplasm]
   Genes: WP_013269266.1

64. Phosphatidate transport via ABC system (n-C16:1, periplasm)
   ATP [cytosol] + H2O [cytosol] + 1,2-dihexadec-9-enoyl-sn-glycerol 3-phosphate [cytosol] => ADP [cytosol] + H+ [cytosol] + Phosphate [cytosol] + 1,2-dihexadec-9-enoyl-sn-glycerol 3-phosphate [periplasm]
   Genes: WP_013269266.1

65. Phosphatidate transport via ABC system (n-C18:0, periplasm)
   ATP [cytosol] + H2O [cytosol] + 1,2-dioctadecanoyl-sn-glycerol 3-phosphate [cytosol] => ADP [cytosol] + H+ [cytosol] + Phosphate [cytosol] + 1,2-dioctadecanoyl-sn-glycerol 3-phosphate [periplasm]
   Genes: WP_013269266.1

66. Phosphatidate transport via ABC system (n-C18:1, periplasm)
   ATP [cytosol] + H2O [cytosol] + 1,2-dioctadec-11-enoyl-sn-glycerol 3-phosphate [cytosol] => ADP [cytosol] + H+ [cytosol] + Phosphate [cytosol] + 1,2-dioctadec-11-enoyl-sn-glycerol 3-phosphate [periplasm]
   Genes: WP_013269266.1

67. Phenylacetic acid transport via sodium symport MSF
   Sodium [periplasm] + Phenylacetic acid [periplasm] <=> Sodium [cytosol] + Phenylacetic acid [cytosol]

68. Phosphatidylethanolamine transport via ABC system (n-C12:0, periplasm)
   ATP [cytosol] + H2O [cytosol] + Phosphatidylethanolamine (didodecanoyl, n-C12:0) [cytosol] => ADP [cytosol] + H+ [cytosol] + Phosphate [cytosol] + Phosphatidylethanolamine (didodecanoyl, n-C12:0) [periplasm]
   Genes: WP_013269266.1 or WP_013270676.1

69. Phosphatidylethanolamine transport via ABC system (n-C14:0, periplasm)
   ATP [cytosol] + H2O [cytosol] + Phosphatidylethanolamine (ditetradecanoyl, n-C14:0) [cytosol] => ADP [cytosol] + H+ [cytosol] + Phosphate [cytosol] + Phosphatidylethanolamine (ditetradecanoyl, n-C14:0) [periplasm]
   Genes: WP_013269266.1

70. Phosphatidylethanolamine transport via ABC system (n-C14:1, periplasm)
   ATP [cytosol] + H2O [cytosol] + Phosphatidylethanolamine (ditetradec-7-enoyl, n-C14:1) [cytosol] => ADP [cytosol] + H+ [cytosol] + Phosphate [cytosol] + Phosphatidylethanolamine (ditetradec-7-enoyl, n-C14:1) [periplasm]
   Genes: WP_013269266.1

71. Phosphatidylethanolamine transport via ABC system (n-C16:0, periplasm)
   ATP [cytosol] + H2O [cytosol] + Phosphatidylethanolamine (dihexadecanoyl, n-C16:0) [cytosol] => ADP [cytosol] + H+ [cytosol] + Phosphate [cytosol] + Phosphatidylethanolamine (dihexadecanoyl, n-C16:0) [periplasm]
   Genes: WP_013269266.1 or WP_013270676.1

72. Phosphatidylethanolamine transport via ABC system (n-C16:1, periplasm)
   ATP [cytosol] + H2O [cytosol] + Phosphatidylethanolamine (dihexadec-9enoyl, n-C16:1) [cytosol] => ADP [cytosol] + H+ [cytosol] + Phosphate [cytosol] + Phosphatidylethanolamine (dihexadec-9enoyl, n-C16:1) [periplasm]
   Genes: WP_013269266.1 or WP_013270676.1

73. Phosphatidylethanolamine transport via ABC system (n-C18:0, periplasm)
   ATP [cytosol] + H2O [cytosol] + Phosphatidylethanolamine (dioctadecanoyl, n-C18:0) [cytosol] => ADP [cytosol] + H+ [cytosol] + Phosphate [cytosol] + Phosphatidylethanolamine (dioctadecanoyl, n-C18:0) [periplasm]
   Genes: WP_013269266.1 or WP_013270676.1

74. Phosphatidylethanolamine transport via ABC system (n-C18:1, periplasm)
   ATP [cytosol] + H2O [cytosol] + Phosphatidylethanolamine (dioctadec-11-enoyl, n-C18:1) [cytosol] => ADP [cytosol] + H+ [cytosol] + Phosphate [cytosol] + Phosphatidylethanolamine (dioctadec-11-enoyl, n-C18:1) [periplasm]
   Genes: WP_013269266.1 or WP_013270676.1

75. Phosphatidylglycerol transport via ABC system (n-C12:0, periplasm)
   ATP [cytosol] + H2O [cytosol] + Phosphatidylglycerol (didodecanoyl, n-C12:0) [cytosol] => ADP [cytosol] + H+ [cytosol] + Phosphate [cytosol] + Phosphatidylglycerol (didodecanoyl, n-C12:0) [periplasm]
   Genes: WP_013269266.1

76. Phosphatidylglycerol transport via ABC system (n-C14:0, periplasm)
   ATP [cytosol] + H2O [cytosol] + Phosphatidylglycerol (ditetradecanoyl, n-C14:0) [cytosol] => ADP [cytosol] + H+ [cytosol] + Phosphate [cytosol] + Phosphatidylglycerol (ditetradecanoyl, n-C14:0) [periplasm]
   Genes: WP_013269266.1

77. Phosphatidylglycerol transport via ABC system (n-C14:1, periplasm)
   ATP [cytosol] + H2O [cytosol] + Phosphatidylglycerol (ditetradec-7-enoyl, n-C14:1) [cytosol] => ADP [cytosol] + H+ [cytosol] + Phosphate [cytosol] + Phosphatidylglycerol (ditetradec-7-enoyl, n-C14:1) [periplasm]
   Genes: WP_013269266.1

78. Phosphatidylglycerol transport via ABC system (n-C16:0, periplasm)
   ATP [cytosol] + H2O [cytosol] + Phosphatidylglycerol (dihexadecanoyl, n-C16:0) [cytosol] => ADP [cytosol] + H+ [cytosol] + Phosphate [cytosol] + Phosphatidylglycerol (dihexadecanoyl, n-C16:0) [periplasm]
   Genes: WP_013269266.1

79. Phosphatidylglycerol transport via ABC system (n-C16:1, periplasm)
   ATP [cytosol] + H2O [cytosol] + Phosphatidylglycerol (dihexadec-9-enoyl, n-C16:1) [cytosol] => ADP [cytosol] + H+ [cytosol] + Phosphate [cytosol] + Phosphatidylglycerol (dihexadec-9-enoyl, n-C16:1) [periplasm]
   Genes: WP_013269266.1

80. Phosphatidylglycerol transport via ABC system (n-C18:0, periplasm)
   ATP [cytosol] + H2O [cytosol] + Phosphatidylglycerol (dioctadecanoyl, n-C18:0) [cytosol] => ADP [cytosol] + H+ [cytosol] + Phosphate [cytosol] + Phosphatidylglycerol (dioctadecanoyl, n-C18:0) [periplasm]
   Genes: WP_013269266.1

81. Phosphatidylglycerol transport via ABC system (n-C18:1, periplasm)
   ATP [cytosol] + H2O [cytosol] + Phosphatidylglycerol (dioctadec-11-enoyl, n-C18:1) [cytosol] => ADP [cytosol] + H+ [cytosol] + Phosphate [cytosol] + Phosphatidylglycerol (dioctadec-11-enoyl, n-C18:1) [periplasm]
   Genes: WP_013269266.1

82. Phosphatidylglycerophosphate transport via ABC system (n-C12:0, periplasm)
   ATP [cytosol] + H2O [cytosol] + Phosphatidylglycerophosphate (didodecanoyl, n-C12:0) [cytosol] => ADP [cytosol] + H+ [cytosol] + Phosphate [cytosol] + Phosphatidylglycerophosphate (didodecanoyl, n-C12:0) [periplasm]
   Genes: WP_013269266.1 or WP_013270676.1

83. Phosphatidylglycerophosphate transport via ABC system (n-C14:0, periplasm)
   ATP [cytosol] + H2O [cytosol] + Phosphatidylglycerophosphate (ditetradecanoyl, n-C14:0) [cytosol] => ADP [cytosol] + H+ [cytosol] + Phosphate [cytosol] + Phosphatidylglycerophosphate (ditetradecanoyl, n-C14:0) [periplasm]
   Genes: WP_013269266.1

84. Phosphatidylglycerophosphate transport via ABC system (n-C14:1, periplasm)
   ATP [cytosol] + H2O [cytosol] + Phosphatidylglycerophosphate (ditetradec-7-enoyl, n-C14:1) [cytosol] => ADP [cytosol] + H+ [cytosol] + Phosphate [cytosol] + Phosphatidylglycerophosphate (ditetradec-7-enoyl, n-C14:1) [periplasm]
   Genes: WP_013269266.1

85. Phosphatidylglycerophosphate transport via ABC system (n-C16:0, periplasm)
   ATP [cytosol] + H2O [cytosol] + Phosphatidylglycerophosphate (dihexadecanoyl, n-C16:0) [cytosol] => ADP [cytosol] + H+ [cytosol] + Phosphate [cytosol] + Phosphatidylglycerophosphate (dihexadecanoyl, n-C16:0) [periplasm]
   Genes: WP_013269266.1 or WP_013270676.1

86. Phosphatidylglycerophosphate transport via ABC system (n-C16:1, periplasm)
   ATP [cytosol] + H2O [cytosol] + Phosphatidylglycerophosphate (dihexadec-9-enoyl, n-C16:1) [cytosol] => ADP [cytosol] + H+ [cytosol] + Phosphate [cytosol] + Phosphatidylglycerophosphate (dihexadec-9-enoyl, n-C16:1) [periplasm]
   Genes: WP_013269266.1 or WP_013270676.1

87. Phosphatidylglycerophosphate transport via ABC system (n-C18:0, periplasm)
   ATP [cytosol] + H2O [cytosol] + Phosphatidylglycerophosphate (dioctadecanoyl, n-C18:0) [cytosol] => ADP [cytosol] + H+ [cytosol] + Phosphate [cytosol] + Phosphatidylglycerophosphate (dioctadecanoyl, n-C18:0) [periplasm]
   Genes: WP_013269266.1 or WP_013270676.1

88. Phosphatidylglycerophosphate transport via ABC system (n-C18:1, periplasm)
   ATP [cytosol] + H2O [cytosol] + Phosphatidylglycerophosphate (dioctadec-11-enoyl, n-C18:1) [cytosol] => ADP [cytosol] + H+ [cytosol] + Phosphate [cytosol] + Phosphatidylglycerophosphate (dioctadec-11-enoyl, n-C18:1) [periplasm]
   Genes: WP_013269266.1 or WP_013270676.1

89. Inorganic diphosphatase (one proton translocation) (periplasm), EC 3.6.1.1
   H2O [cytosol] + Diphosphate [cytosol] => 2 Phosphate [cytosol] + H+ [periplasm]
   Genes: WP_013269304.1

90. H+/Propionate symporter (periplasm)
   H+ [periplasm] + Propionate (n-C3:0) [periplasm] => H+ [cytosol] + Propionate (n-C3:0) [cytosol]

91. L-proline reversible transport via proton symport (periplasm)
   H+ [periplasm] + L-Proline [periplasm] <=> H+ [cytosol] + L-Proline [cytosol]
   Genes: WP_013267585.1

92. Shikimate transport in via proton symport (periplasm)
   H+ [periplasm] + Shikimate [periplasm] => H+ [cytosol] + Shikimate [cytosol]
   Genes: WP_013267585.1 or WP_013270285.1

93. T4HCINNM transport via diffusion  periplasm
   Trans 4 Hydroxycinnamate [periplasm] <=> Trans 4 Hydroxycinnamate [cytosol]

94. Taurine transport via ABC system (periplasm), EC 3.6.3.36
   ATP [cytosol] + H2O [cytosol] + Taurine [periplasm] => ADP [cytosol] + H+ [cytosol] + Phosphate [cytosol] + Taurine [cytosol]

95. Vanillateproton symport transport
   H+ [periplasm] + Vanillate [periplasm] <=> H+ [cytosol] + Vanillate [cytosol]
   Genes: WP_013269544.1

96. Vanillinproton symport transport
   H+ [periplasm] + Vanillin [periplasm] <=> H+ [cytosol] + Vanillin [cytosol]
   Genes: WP_013269544.1

97. D-carnitine outward transport (H+ antiport)
   D-Carnitine [periplasm] + H+ [periplasm] <=> D-Carnitine [cytosol] + H+ [cytosol]
   Genes: WP_013267585.1

98. L-carnitine/D-carnitine antiporter (periplasm)
   D-Carnitine [cytosol] + L-Carnitine [periplasm] => L-Carnitine [cytosol] + D-Carnitine [periplasm]

99. D-arabinose transport via proton symport (periplasm)
   H+ [periplasm] + D Arabinose [periplasm] => H+ [cytosol] + D Arabinose [cytosol]
   Genes: WP_013269986.1

100. D-arabinose transport via proton antiport (periplasm)
   H+ [periplasm] + D Arabinose [cytosol] => H+ [cytosol] + D Arabinose [periplasm]
   Genes: WP_013270571.1

101. Melibiose transport in via symport (periplasm)
   H+ [periplasm] + Melibiose [periplasm] => H+ [cytosol] + Melibiose [cytosol]
   Genes: WP_013270282.1

102. Melibiose transport in via antiport (periplasm)
   Melibiose [cytosol] + H+ [periplasm] => H+ [cytosol] + Melibiose [periplasm]
   Genes: WP_013268723.1

103. Succinate transport via proton symport (2 H) (periplasm)
   2 H+ [periplasm] + Succinate [periplasm] => 2 H+ [cytosol] + Succinate [cytosol]
   Genes: WP_013268577.1 or WP_050762584.1

104. Succinate transport out via proton antiport (periplasm)
   Succinate [cytosol] + H+ [periplasm] => H+ [cytosol] + Succinate [periplasm]

105. L-threonine efflux transport via proton antiport (periplasm)
   L-Threonine [cytosol] + H+ [periplasm] => H+ [cytosol] + L-Threonine [periplasm]
   Genes: WP_013267619.1

106. L-threonine reversible transport via proton symport (periplasm)
   H+ [periplasm] + L-Threonine [periplasm] <=> H+ [cytosol] + L-Threonine [cytosol]

Genes: WP_013269439.1, WP_013270307.1, WP_013268577.1, WP_013268578.1, WP_013268755.1, WP_013270285.1, WP_050762584.1, WP_013269331.1, WP_013267585.1, WP_013270038.1, WP_013269986.1, WP_013270571.1, WP_013269199.1, WP_013268045.1, WP_013269825.1, WP_013270303.1, WP_013270351.1, WP_013270645.1, WP_013270647.1, WP_013270648.1, WP_013269496.1, WP_013269266.1, WP_013268723.1, WP_013267696.1, WP_013270282.1, WP_013270676.1, WP_013269304.1, WP_013267619.1, WP_013269544.1